glycine biosynthesis II in Sphingobium sp. C100
Subsystem of 1207055.0 (lanl/friendlyNets), a genome-scale metabolic model of Sphingobium sp. C100. It holds 3 reactions.
The model file names no subsystems; reactions are grouped by the subsystem or pathway that their identifiers have in BiGG, VMH, KEGG or MetaCyc, so a group may be only a fragment of its pathway.

1. RXN-8629 (rxn25042_c0), EC 1.8.1.4
   DIHYDROLIPOYL-GCVH + NAD → PROTEIN-LIPOYLLYSINE + NADH + H+  (cytosol)

2. glycine:H-protein-lipoyllysine oxidoreductase (decarboxylating, acceptor-amino-methylating) (rxn19764_c0), EC 1.4.4.2
   Glycine + H+ + PROTEIN-LIPOYLLYSINE → CO2 + AMINOMETHYLDIHYDROLIPOYL-GCVH  (cytosol)

3. [protein]-8-S-aminomethyldihydrolipoyllysine:tetrahydrofolate aminomethyltransferase (ammonia-forming) (rxn19766_c0), EC 2.1.2.10
   AMINOMETHYLDIHYDROLIPOYL-GCVH + Tetrahydrofolate → NH3 + 5-10-Methylenetetrahydrofolate + DIHYDROLIPOYL-GCVH  (cytosol)